# Cardiolipin Biosynthesis CL(22:6(4Z,7Z,10Z,13Z,16Z,19Z)/18:2(9Z,12Z)/20:5(5Z,8Z,11Z,14Z,17Z)/14:0) (SMP0243724)

Organism: Homo sapiens
Category: Metabolite Pathway / Metabolic

## Summary
Cardiolipin (CL) is an important component of the inner mitochondrial membrane where it constitutes about 20% of the total lipid composition. It is essential for the optimal function of numerous enzymes that are involved in mitochondrial energy metabolism (Wikipedia). Cardiolipin biosynthesis occurs mainly in the mitochondria, but there also exists an alternative synthesis route for CDP-diacylglycerol that takes place in the endoplasmic reticulum. This second route may supplement this pathway. All membrane-localized enzymes are coloured dark green in the image. First, dihydroxyacetone phosphate (or glycerone phosphate) from glycolysis is used by the cytosolic enzyme glycerol-3-phosphate dehydrogenase [NAD(+)] to synthesize sn-glycerol 3-phosphate. Second, the mitochondrial outer membrane enzyme glycerol-3-phosphate acyltransferase esterifies an acyl-group to the sn-1 position of sn-glycerol 3-phosphate to form 1-acyl-sn-glycerol 3-phosphate (lysophosphatidic acid or LPA). Third, the enzyme 1-acyl-sn-glycerol-3-phosphate acyltransferase converts LPA into phosphatidic acid (PA or 1,2-diacyl-sn-glycerol 3-phosphate) by esterifying an acyl-group to the sn-2 position of the glycerol backbone. PA is then transferred to the inner mitochondrial membrane to continue cardiolipin synthesis. Fourth, magnesium-dependent phosphatidate cytidylyltransferase catalyzes the conversion of PA into CDP-diacylglycerol. Fifth, CDP-diacylglycerol--glycerol-3-phosphate 3-phosphatidyltransferase synthesizes phosphatidylglycerophosphate (PGP). Sixth, phosphatidylglycerophosphatase and protein-tyrosine phosphatase dephosphorylates PGP to form phosphatidylglycerol (PG). Last, cardiolipin synthase catalyzes the synthesis of cardiolipin by transferring a phosphatidyl group from a second CDP-diacylglycerol to PG. It requires a divalent metal cation cofactor.

## Reactions among these elements
1. Dihydroxyacetone phosphate + NADH => Glycerol 3-phosphate + NAD; enzyme: Glycerol-3-phosphate dehydrogenase [NAD(+)], cytoplasmic (GPD1)
2. Docosahexaenoyl-CoA + Glycerol 3-phosphate => Coenzyme A + LysoPA(22:6(4Z,7Z,10Z,13Z,16Z,19Z)/0:0); enzyme: Glycerol-3-phosphate acyltransferase (GPAM)
3. LysoPA(22:6(4Z,7Z,10Z,13Z,16Z,19Z)/0:0) + Linoleoyl-CoA => PA(22:6(4Z,7Z,10Z,13Z,16Z,19Z)/18:2(9Z,12Z)) + Coenzyme A; enzyme: 1-Acyl-sn-glycerol-3-phosphate acyltransferase epsilon (AGPAT5)
4. Cytidine triphosphate + PA(22:6(4Z,7Z,10Z,13Z,16Z,19Z)/18:2(9Z,12Z)) => Pyrophosphate + CDP-DG(22:6(4Z,7Z,10Z,13Z,16Z,19Z)/18:2(9Z,12Z)); enzyme: Phosphatidate cytidylyltransferase 2 (CDS2)
5. CDP-DG(22:6(4Z,7Z,10Z,13Z,16Z,19Z)/18:2(9Z,12Z)) + Glycerol 3-phosphate => PGP(22:6(4Z,7Z,10Z,13Z,16Z,19Z)/18:2(9Z,12Z)) + Cytidine monophosphate; enzyme: CDP-diacylglycerol--glycerol-3-phosphate 3-phosphatidyltransferase, mitochondrial (PGS1)

## Proteins
Glycerol-3-phosphate dehydrogenase [NAD(+)], cytoplasmic (GPD1, P21695); 1-Acyl-sn-glycerol-3-phosphate acyltransferase epsilon (AGPAT5, Q9NUQ2); Phosphatidate cytidylyltransferase 2 (CDS2, O95674); CDP-diacylglycerol--glycerol-3-phosphate 3-phosphatidyltransferase, mitochondrial (PGS1, Q32NB8); Phosphatidylglycerophosphatase and protein-tyrosine phosphatase 1 (PTPMT1, Q8WUK0); Cardiolipin synthase (CRLS1, Q9UJA2); Glycerol-3-phosphate acyltransferase

## Genes in the diagram
GPAM

## Metabolites
CDP-DG(22:6(4Z,7Z,10Z,13Z,16Z,19Z)/18:2(9Z,12Z)); Coenzyme A; Cytidine monophosphate; Cytidine triphosphate; Dihydroxyacetone phosphate; Docosahexaenoyl-CoA; Glycerol 3-phosphate; Hydrogen Ion; Linoleoyl-CoA; LysoPA(22:6(4Z,7Z,10Z,13Z,16Z,19Z)/0:0); NAD; NADH; PA(22:6(4Z,7Z,10Z,13Z,16Z,19Z)/18:2(9Z,12Z)); PG(16:0/16:0); PGP(22:6(4Z,7Z,10Z,13Z,16Z,19Z)/18:2(9Z,12Z)); Phosphate; Pyrophosphate; Water

## References
PMID 16678169, PMID 21173190, PMID 22409430, PMID 18238778, PMID 24549054, PMID 7772607, PMID 14702039, PMID 17974005